Pathway: O-Antigen nucleotide sugar biosynthesis - Limosilactobacillus reuteri I5007
KEGG pathway lrt00541
Organism: Limosilactobacillus reuteri I5007 (Prokaryotes > Bacteria > Bacilli > Limosilactobacillus)
Derived from the reference map by orthology, which does not show that the pathway is active here.
Class: Metabolism > Glycan biosynthesis and metabolism

The O-antigen is a repetitive glycan polymer with a repeat unit of two to six sugar residues, and comprises the outermost and immunogenic domain of the lipopolysaccharide (map00540). Most of the sugar residues are derived from nucleotide sugars and the genes for their biosynthesis seem to be well conserved among Gram-negative bacterial species. They include UDP-sugars synthesized from Glc-1P via UDP-Glc or from GlcNAc-1P via UDP-GlcNAc, GDP-sugars synthesized from Fru-6P via GDP-Man, and dTDP-sugars and CDP-sugars synthesized from Glc-1P via dTDP-Glc and CDP-Glc, respectively. CMP-sugars are also synthesized from UDP-GlcNAc. The O-antigen nucleotide sugar biosynthesis genes often form gene clusters with glycosyltransferase genes and other processing genes such as for translocation and polymerization.

[dTDP-L-Rha biosynthesis, Glc-1P => dTDP-L-Rha (module M00793, complete in this genome)]
Step 1: D-Glucose 1-phosphate => dTDP-glucose. dTTP + D-Glucose 1-phosphate <=> Diphosphate + dTDP-glucose (R02328, EC 2.7.7.24). Catalysed by glucose-1-phosphate thymidylyltransferase: LRI_0624.
Step 2: dTDP-glucose => dTDP-4-oxo-6-deoxy-D-glucose. dTDP-glucose <=> dTDP-4-oxo-6-deoxy-D-glucose + H2O (R06513, EC 4.2.1.46). Catalysed by dTDP-glucose 4,6-dehydratase: LRI_0626, LRI_0890.
Step 3: dTDP-4-oxo-6-deoxy-D-glucose <=> dTDP-4-dehydro-beta-L-rhamnose (R06514, EC 5.1.3.13). Catalysed by dTDP-4-dehydrorhamnose 3,5-epimerase: LRI_0625.
Step 4: dTDP-4-dehydro-beta-L-rhamnose => dTDP-L-rhamnose. dTDP-L-rhamnose + NADP+ <=> dTDP-4-dehydro-beta-L-rhamnose + NADPH + H+ (R02777, EC 1.1.1.133). Catalysed by dTDP-4-dehydrorhamnose reductase: LRI_0627.

[Further reactions]
  UDP-N-acetyl-alpha-D-glucosamine <=> UDP-N-acetyl-D-mannosamine (R00420, EC 5.1.3.14). Catalysed by UDP-N-acetylglucosamine 2-epimerase (non-hydrolysing): LRI_0590, LRI_1626.
  D-Glucose 1-phosphate <=> UDP-glucose. UTP + D-Glucose 1-phosphate <=> Diphosphate + UDP-glucose (R00289, EC 2.7.7.9). Catalysed by UTP--glucose-1-phosphate uridylyltransferase: LRI_1568.
  N-Acetyl-alpha-D-glucosamine 1-phosphate => UDP-N-acetyl-alpha-D-glucosamine. UTP + N-Acetyl-alpha-D-glucosamine 1-phosphate <=> Diphosphate + UDP-N-acetyl-alpha-D-glucosamine (R00416, EC 2.7.7.23). Catalysed by bifunctional UDP-N-acetylglucosamine pyrophosphorylase / glucosamine-1-phosphate N-acetyltransferase: glmU (LRI_1735).

[Compounds on the reference map, across all species]
UDP-glucose; UDP-N-acetyl-alpha-D-glucosamine; UDP-alpha-D-galactose; D-Fructose 6-phosphate; GDP-mannose; D-Glucose 1-phosphate; CMP-N-acetylneuraminate; UDP-glucuronate; UDP-N-acetyl-D-galactosamine; N-Acetylneuraminate; D-Mannose 6-phosphate; GDP-L-fucose; CDP-glucose; UDP-D-galacturonate; D-Mannose 1-phosphate; N-Acetyl-D-mannosamine; dTDP-4-dehydro-beta-L-rhamnose; dTDP-glucose; UDP-N-acetyl-D-mannosamine; CDP-4-dehydro-6-deoxy-D-glucose; GDP-4-dehydro-6-deoxy-D-mannose; CDP-abequose; UDP-L-iduronate; GDP-6-deoxy-D-talose; GDP-6-deoxy-D-mannose; dTDP-6-deoxy-beta-L-talose; dTDP-L-rhamnose; CDP-3,6-dideoxy-D-glucose; CDP-3,6-dideoxy-D-mannose; UDP-alpha-D-galactofuranose; dTDP-4-amino-4,6-dideoxy-D-glucose; CDP-4-dehydro-3,6-dideoxy-D-glucose; dTDP-4-amino-4,6-dideoxy-D-galactose; N-Acetyl-alpha-D-glucosamine 1-phosphate; UDP-N-acetyl-2-amino-2-deoxy-D-glucuronate; UDP-2-acetamido-4-dehydro-2,6-dideoxyglucose; UDP-2-acetamido-4-amino-2,4,6-trideoxy-alpha-D-glucose; dTDP-4-acetamido-4,6-dideoxy-D-glucose; UDP-N-acetyl-D-mannosaminouronate; dTDP-D-fucose; dTDP-4-oxo-6-deoxy-D-glucose; dTDP-3-oxo-6-deoxy-D-glucose; dTDP-3-amino-3,6-dideoxy-D-glucose; UDP-N-acetyl-D-galactosaminuronic acid; CDP-4-dehydro-3,6-dideoxy-D-glucose epimer; CDP-ascarylose; UDP-2,3-diacetamido-2,3-dideoxy-alpha-D-glucuronate; UDP-2,3-diacetamido-2,3-dideoxy-alpha-D-mannuronate; UDP-2-acetamido-2,6-dideoxy-beta-L-arabino-hexos-4-ulose; dTDP-3-amino-3,6-dideoxy-alpha-D-galactopyranose; dTDP-3-dehydro-6-deoxy-alpha-D-galactopyranose; UDP-4-amino-4,6-dideoxy-N-acetyl-beta-L-altrosamine; UDP-2,4-bis(acetamido)-2,4,6-trideoxy-beta-L-altropyranose; 2,4-Bis(acetamido)-2,4,6-trideoxy-beta-L-altropyranose; Pseudaminic acid; CMP-pseudaminic acid; dTDP-3-acetamido-3,6-dideoxy-alpha-D-galactopyranose; UDP-2-acetamido-3-amino-2,3-dideoxy-alpha-D-glucuronate; UDP-2-acetamido-2-deoxy-alpha-D-ribo-hex-3-uluronate; dTDP-4-acetamido-4,6-dideoxy-alpha-D-galactose; GDP-4-dehydro-3,6-dideoxy-alpha-D-mannose; GDP-beta-L-colitose; GDP-4-amino-4,6-dideoxy-alpha-D-mannose; GDP-4-acetamido-4,6-dideoxy-alpha-D-mannose; dTDP-alpha-D-fucofuranose; UDP-2-acetamido-2,6-dideoxy-beta-L-talose; UDP-2-acetamido-2,6-dideoxy-beta-L-lyxo-4-hexulose; UDP-N-acetyl-beta-L-fucosamine; UDP-2-acetamido-2-deoxy-alpha-D-galacturonamide; UDP-2,3-dideoxy-2-acetamido-3-acetamidino-alpha-D-mannuronic acid; UDP-2-acetamido-4-(D-alanylamino)-2,4,6-trideoxy-alpha-D-glucopyranose; UDP-2-acetamido-4-(D-alanylamino)-2,4,6-trideoxy-alpha-D-mannopyranose; 2-Acetamido-4-(D-alanylamino)-2,4,6-trideoxy-D-mannopyranose; 5-N-Acetyl-7-N-(D-alanyl)-legionaminic acid; CMP-5-N-acetyl-7-N-(D-alanyl)-legionaminic acid; UDP-2,4-diacetamido-2,4,6-trideoxy-beta-L-idose; UDP-2,4-diacetamido-2,4,6-trideoxy-beta-L-gulose; 2,4-Diacetamido-2,4,6-trideoxy-beta-L-gulose; 5,7-Diacetamido-3,5,7,9-tetradeoxy-L-glycero-D-galacto-non-2-ulosonic acid; CMP-5,7-diacetamido-3,5,7,9-tetradeoxy-L-glycero-D-galacto-non-2-ulosonic acid; dTDP-3-acetamido-3,6-dideoxy-alpha-D-glucose; UDP-2-acetamido-2,6-dideoxy-beta-L-mannose; UDP-2-acetamido-2,6-dideoxy-beta-L-glucose; UDP-2-acetamido-2,6-dideoxy-alpha-D-galactose; UDP-2-acetamido-2,6-dideoxy-alpha-D-glucose; UDP-2,6-dideoxy-2-acetamidino-beta-L-galactose; UDP-4-amino-4,6-dideoxy-N-acetyl-beta-L-idosamine; GDP-N-formyl-alpha-D-perosamine; UDP-2-acetamido-4-amino-2,4,6-trideoxy-D-galactose; UDP-2-acetamido-2-deoxy-L-altruronic acid

[Modules complete in this genome]
  dTDP-L-Rha biosynthesis, Glc-1P => dTDP-L-Rha (M00793)

[Related pathways]
  Amino sugar and nucleotide sugar metabolism
